Triacylglycerol Degradation TG(22:0/18:0/20:1(11Z)) (SMP0013927, PW014791)

Organism: Arabidopsis thaliana
Category: Metabolite Pathway / Metabolic

Description:
In higher plants, the primary seed storage reserve is triacylglycerol rather than carbohydrates. Thus, triacylglycerol degradation is an important pathway from which plants obtain energy for growth. First, triacylglycerol lipase, an enzyme localized to the oil body (storage vacuole) membrane, catalyzes the conversion of a triglyceride into a 1,2-diglyceride. Second, the predicted enzyme diglyceride lipase (coloured orange in the image) is theorized to catalyze the conversion of a 1,2-diglyceride iinto a 2-acylglycerol. Third, a 2-acylglycerol is spontaneously converted into a 1-monoglyceride. Fourth, acylhydrolase catalyzes the conversion of a 1-monoglyceride into glycerol. Fifth, glycerol kinase catalyzes the conversion of glycerol into glycerol 3-phosphate. Sixth, glycerol-3-phosphate dehydrogenase (coloured dark green in the image), localized to the mitochondrial inner membrane, catalyzes the conversion of glycerol 3-phosphate into glycerone phosphate.

Steps:
1. Water + TG(22:0/18:0/20:1(11Z)) => Hydrogen Ion + 11Z-Eicosenoic acid + DG(22:0/18:0/0:0); enzyme: triacylglycerol lipase (SDP1); EC 3.1.1.3
2. Water + DG(22:0/18:0/0:0) => Hydrogen Ion + MG(0:0/18:0/0:0) + Behenic acid; enzyme: diglyceride lipase (?); EC 3.1.1.34/3.1.1.79
3. MG(0:0/18:0/0:0) => MG(18:0/0:0/0:0); spontaneous
4. Water + MG(18:0/0:0/0:0) => Glycerol + Stearic acid + Hydrogen Ion; enzyme: acylhydrolase (DSEL); EC 3.1.1.23
5. Glycerol + Adenosine triphosphate <=> Adenosine diphosphate + Hydrogen Ion + Glycerol 3-phosphate; enzyme: glycerol kinase (NHO1); EC 2.7.1.30
6. Transport: Glycerol 3-phosphate [Cytosol] => Glycerol 3-phosphate [Mitochondrial Inner Membrane]; transporter: glycerol 3-phosphate transporter (?)
7. Glycerol 3-phosphate + an electron-transfer quinone => Glycerone phosphate + electron-transfer quinol; enzyme: glycerol-3-phosphate dehydrogenase (SDP6); EC 1.1.5.3

Linked pathways:
diacylglycerol and triacylglycerol biosynthesis via TG(22:0/18:0/20:1(11Z))

Proteins:
glycerol kinase (NHO1, Q9M8L4); acylhydrolase (DSEL, O49523); glycerol 3-phosphate transporter (?, Z0Z000); glycerol-3-phosphate dehydrogenase (SDP6, Q9SS48); diglyceride lipase (?, Z0Z000); triacylglycerol lipase (SDP1, Q9LZA6)

Metabolites:
11Z-Eicosenoic acid; Adenosine diphosphate; Adenosine triphosphate; Behenic acid; DG(22:0/18:0/0:0); Glycerol; Glycerol 3-phosphate; Glycerone phosphate; Hydrogen Ion; MG(0:0/18:0/0:0); MG(18:0/0:0/0:0); Stearic acid; TG(22:0/18:0/20:1(11Z)); Water; an electron-transfer quinone; electron-transfer quinol

References:
PMID 22303259, PMID 21477884, PMID 14756771, PMID 12586344, PMID 11130712, PMID 27862469, PMID 11130713